One subsystem of blankName (saracardoso/Metabolic_Models), a genome-scale metabolic model of Homo sapiens: 38 reactions and 31 genes.

1. MAR04122, EC 1.1.1.22
   H2O + 2 NAD+ + UDP-glucose -> 3 H+ + 2 NADH + UDP-glucuronate  (cytosol)
   Genes: UGDH
   Evidence: PMID 9737970, 9850599

2. MAR04837, EC 3.2.1.28
   H2O + trehalose -> 2 glucose  (extracellular)
   Genes: TREH or PGGHG
   Evidence: PMID 5125320, 8222277, 8773341, 9427547 Closed in the default model.

3. MAR09727, EC 2.4.1.11
   UDP-glucose -> H+ + UDP + glycogen  (cytosol)
   Genes: GYS1 or GYS2 or PPP1R3C or PPP1R3B Closed in the default model.

4. MAR08568, EC 3.2.1.1
   H2O + maltodecaose -> fructose + maltononaose  (cytosol)
   Genes: LYZL1 or AMY1B or AMY1C or AMY1A or AMY2B or AMY2A

5. MAR08570, EC 3.2.1.1
   2 H2O + maltononaose -> 2 fructose + maltoheptaose  (cytosol)
   Genes: LYZL1 or AMY1B or AMY1C or AMY1A or AMY2B or AMY2A

6. MAR08572, EC 3.2.1.1
   H2O + maltoheptaose -> fructose + maltohexaose  (cytosol)
   Genes: LYZL1 or AMY1B or AMY1C or AMY1A or AMY2B or AMY2A

7. MAR08574, EC 3.2.1.1
   H2O + maltohexaose -> fructose + maltopentaose  (cytosol)
   Genes: LYZL1 or AMY1B or AMY1C or AMY1A or AMY2B or AMY2A

8. MAR08576, EC 3.2.1.1
   H2O + maltopentaose -> fructose + maltotetraose  (cytosol)
   Genes: LYZL1 or AMY1B or AMY1C or AMY1A or AMY2B or AMY2A

9. MAR08578, EC 3.2.1.1
   H2O + maltotetraose -> fructose + maltotriose  (cytosol)
   Genes: LYZL1 or AMY1B or AMY1C or AMY1A or AMY2B or AMY2A

10. MAR08591, EC 3.2.1.20
   H2O + maltotriose -> glucose + maltose  (cytosol)
   Genes: GANC or MGAM Closed in the default model.

11. MAR08582, EC 3.2.1.1
   H2O + maltose -> 2 fructose  (cytosol)
   Genes: LYZL1 or AMY1B or AMY1C or AMY1A or AMY2B or AMY2A

12. MAR08587, EC 3.2.1.20
   H2O + maltose -> 2 glucose  (cytosol)
   Genes: GANC or MGAM Closed in the default model.

13. MAR08580, EC 3.2.1.1
   H2O + maltotriose -> fructose + maltose  (cytosol)
   Genes: LYZL1 or AMY1B or AMY1C or AMY1A or AMY2B or AMY2A

14. MAR08569, EC 3.2.1.1
   H2O + maltodecaose -> glucose + maltononaose  (extracellular)
   Genes: LYZL1 or AMY1B or AMY1C or AMY1A or AMY2B or AMY2A

15. MAR08571, EC 3.2.1.1
   2 H2O + maltononaose -> 2 glucose + maltoheptaose  (extracellular)
   Genes: LYZL1 or AMY1B or AMY1C or AMY1A or AMY2B or AMY2A

16. MAR08573, EC 3.2.1.1
   H2O + maltoheptaose -> glucose + maltohexaose  (extracellular)
   Genes: LYZL1 or AMY1B or AMY1C or AMY1A or AMY2B or AMY2A

17. MAR08575, EC 3.2.1.1
   H2O + maltohexaose -> glucose + maltopentaose  (extracellular)
   Genes: LYZL1 or AMY1B or AMY1C or AMY1A or AMY2B or AMY2A

18. MAR08577, EC 3.2.1.1
   H2O + maltopentaose -> glucose + maltotetraose  (extracellular)
   Genes: LYZL1 or AMY1B or AMY1C or AMY1A or AMY2B or AMY2A

19. MAR08579, EC 3.2.1.1
   H2O + maltotetraose -> glucose + maltotriose  (extracellular)
   Genes: LYZL1 or AMY1B or AMY1C or AMY1A or AMY2B or AMY2A

20. MAR08581, EC 3.2.1.1
   H2O + maltotriose -> glucose + maltose  (extracellular)
   Genes: LYZL1 or AMY1B or AMY1C or AMY1A or AMY2B or AMY2A

21. MAR03989, EC 3.2.1.20
   H2O + maltose -> 2 glucose  (extracellular)
   Genes: CAPN3 or GAA or GANC or MGAM
   Evidence: PMID 1885588, 2141837, 3128290, 6362728, 7358666 Closed in the default model.

22. MAR08592, EC 3.2.1.20
   H2O + maltotriose -> glucose + maltose  (lysosome)
   Genes: GAA

23. MAR08589, EC 3.2.1.20
   H2O + maltose -> 2 glucose  (lysosome)
   Genes: GAA

24. MAR08583, EC 3.2.1.3
   8 H2O + starch structure 1 -> 8 glucose + starch structure 2  (extracellular)
   Genes: MGAM Closed in the default model.

25. MAR08584, EC 3.2.1.10
   H2O + starch structure 2 -> glucose + maltose  (extracellular)
   Genes: SI Closed in the default model.

26. Alpha-Amylase, Extracellular (Glygn2 -> Glygn4), EC 3.2.1.1
   8 H2O + glycogenin G4G7 -> 8 glucose + Glycogen, Structure 4 (Glycogenin-1,6-{2[1,4-Glc], [1,4-Glc]})  (extracellular)
   Genes: (SLC7A9 and SLC3A1) or SLC3A2 or AMY1B or AMY1C or AMY1A or AMY2B or AMY2A Closed in the default model.

27. Oligo-1, 6-Glucosidase (Glygn4 -> Glygn5), Extracellular, EC 3.2.1.10
   H2O + Glycogen, Structure 4 (Glycogenin-1,6-{2[1,4-Glc], [1,4-Glc]}) -> glucose + Glycogen, Structure 5 (Glycogenin-2[1,4-Glc])  (extracellular)
   Genes: SI Closed in the default model.

28. Alpha, Alpha-Trehalase, EC 3.2.1.28
   H2O + trehalose -> 2 glucose  (cytosol)
   Genes: TREH or PGGHG Closed in the default model.

29. UDPglucose Pyrophosphohydrolase, EC 3.6.1.45
   H2O + UDP-glucose -> 2 H+ + UMP + glucose-1-phosphate  (extracellular)
   Genes: ENPP3 or ENPP1
   Evidence: PMID 11579996, 11946484, 12429023, 12846830, 1315502, 2822037, 2848456, 3001038, 4403504, 7532398, 7860751, 8001561

30. MAR05395, EC 2.4.1.186
   glycogenin + 8 UDP-glucose -> glycogenin G8 + 8 H+ + 8 UDP  (cytosol)
   Genes: GYG2 or GYG1
   Evidence: PMID 12133002, 4475632, 5810070

31. MAR05396, EC 2.4.1.11
   glycogenin G8 + 3 UDP-glucose -> glycogenin G11 + 3 H+ + 3 UDP  (cytosol)
   Genes: GYG2 or GYS1 or GYS2 or GYG1
   Evidence: PMID 12133002, 4475632, 5810070

32. MAR05397, EC 2.4.1.18
   glycogenin G11 -> glycogenin G4G7  (cytosol)
   Genes: GBE1
   Evidence: PMID 12133002, 4475632, 5810070

33. MAR05398, EC 2.4.1.1
   glycogenin G4G7 + 3 Pi -> 3 glucose-1-phosphate + glycogenin G4G4  (cytosol)
   Genes: PYGM or PYGL or PYGB
   Evidence: PMID 12133002, 4475632, 5810070

34. MAR08585, EC 2.7.1.106
   1,3-bisphospho-D-glycerate + glucose-1-phosphate -> 3-phospho-D-glycerate + glucose-1,6-bisphosphate  (cytosol)
   Genes: PGM2L1

35. MAR05399, EC 2.4.1.25
   glycogenin G4G4 -> glycogenin G7G1  (cytosol)
   Genes: AGL
   Evidence: PMID 12133002, 4475632, 5810070

36. MAR05400, EC 3.2.1.33
   glycogenin G7G1 + H2O -> glucose + glycogenin G7  (cytosol)
   Genes: AGL
   Evidence: PMID 12133002, 4475632, 5810070

37. MAR05401, EC 2.4.1.1
   glycogenin G7 + 7 Pi -> 7 glucose-1-phosphate + glycogenin  (cytosol)
   Genes: PYGM or PYGL or PYGB
   Evidence: PMID 12133002, 4475632, 5810070

38. Glycogen Debranching Enzyme, EC 3.2.1.33
   glycogenin G4G4 + H2O -> glucose + glycogenin G7  (cytosol)
   Genes: AGL
   Evidence: PMID 1374391

Genes: CAPN3, GAA, GANC, MGAM, UGDH, TREH, PGGHG, GYG2, GYG1, GYS1, GYS2, PPP1R3C, PPP1R3B, GBE1, PYGM, PYGL, PYGB, AGL, LYZL1, AMY1B, AMY1C, AMY1A, AMY2B, AMY2A, SI, PGM2L1, SLC7A9, SLC3A1, SLC3A2, ENPP3, ENPP1

Subsystem: Starch and sucrose metabolism